Fructose and mannose metabolism in Limosilactobacillus fermentum
Subsystem of Lactobacillus fermentum strain FTDC 8312 (Tjmoutinho/Lactobacillus), a genome-scale metabolic model of Limosilactobacillus fermentum. It holds 4 reactions and 4 genes.
The model file names no subsystems; reactions are grouped by the subsystem or pathway that their identifiers have in BiGG, VMH, KEGG or MetaCyc, so a group may be only a fragment of its pathway.

1. ATP:D-glyceraldehyde 3-phosphotransferase, EC 2.7.1.28
   ATP + D-Glyceraldehyde ⇌ ADP + H+ + Glyceraldehyde3-phosphate  (cytosol)
   Genes: 1613_._133_._peg_._549

2. ATP:D-fructose 1-phosphotransferase, EC 2.7.1.3
   ATP + D-Fructose ⇌ ADP + H+ + D-fructose-1-phosphate  (cytosol)
   Genes: 1613_._133_._peg_._2076

3. ATP:D-fructose-1-phosphate 6-phosphotransferase, EC 2.7.1.56
   ATP + D-fructose-1-phosphate ⇌ ADP + H+ + D-fructose-1,6-bisphosphate  (cytosol)
   Genes: 1613_._133_._peg_._2249

4. L-Rhamnulose-1-phosphate lactaldehyde-lyase, EC 4.1.2.19
   L-Rhamnulose 1-phosphate ⇌ Glycerone-phosphate + L-Lactaldehyde  (cytosol)
   Genes: 1613_._133_._peg_._2193